noduleModel (diCenzo-Lab/011_2023_Soybean_FBA): genome-scale metabolic model of an organism or community that the file does not name
File noduleModel.mat in the GitHub repository diCenzo-Lab/011_2023_Soybean_FBA.

The model has 4209 reactions, 3585 metabolites and 7230 genes. Metabolites by compartment: cytosol 2958, compartment p 289, mitochondrion 136, extracellular space 108, compartment x 74, vacuole 20.
The model file names no subsystems; reactions are grouped by the subsystem or pathway that their identifiers have in BiGG, VMH, KEGG or MetaCyc, so a group may be only a fragment of its pathway.

Subsystems (reactions, genes):
- Reactions with no subsystem: 2697, 6129
- Transport: 496, 187
- Exchange: 99, 0
- Exchange and demand reactions: 91, 0
- bja00230: 50, 42
- bja00860: 49, 35
- bja00240: 36, 31
- bja00330: 34, 31
- bja00061: 32, 35
- bja00564: 32, 24
- bja00071: 26, 45
- bja00400: 23, 32
- bja00190: 23, 56
- bja00350: 19, 15
- bja00520: 19, 25
- bja00280: 18, 49
- bja00290: 18, 29
- bja00680: 18, 58
- bja00750: 18, 8
- bja00910: 18, 69
- bja00760: 18, 14
- bja00630: 17, 26
- bja00780: 17, 3
- bja00640: 16, 29
- bja00360: 16, 31
- bja00270: 16, 18
- bja00340: 16, 15
- bja00790: 15, 9
- bja00620: 14, 21
- bja00540: 13, 8
- bja00770: 13, 29
- bja00710: 13, 25
- bja00040: 12, 8
- bja00030: 12, 21
- bja00250: 11, 14
- bja00670: 11, 8
- bja00550: 11, 14
- bja00740: 11, 7
- bja00480: 10, 18
- bja00650: 9, 14
- bja00920: 9, 17
- bja00052: 9, 7
- bja00500: 9, 7
- bja00010: 8, 24
- bja00260: 8, 18
- bja00051: 7, 3
- bja00300: 7, 19
- bja00410: 5, 16
- bja00020: 5, 14
- bja00561: 5, 9
- OF: 5, 22
- bja00053: 5, 8
- bja00270 bja00300: 3, 4
- bja00052 bja00500 bja00520: 3, 5
- bja00473: 2, 2
- bja00030 bja00051: 2, 6
- bja00471: 2, 3
- bja00410 bja00770: 2, 5
- bja00310 bja00380 bja00650: 2, 7
- bja00330 bja00910: 2, 6
- bja00630 bja00640: 2, 4
- bja00350 bja00650: 2, 2
- bja00072 bja00280 bja00310 bja00380 bja00620 bja00630 bja00640 bja00650: 1, 12
- bja00290 bja00650: 1, 6
- bja00310: 1, 4
- bja00670 bja00680: 1, 1
- bja00330 bja00471 bja00910: 1, 2
- bja00630 bja00680: 1, 3
- bja00280 bja00650: 1, 3
- bja00620 bja00630 bja00680 bja00710: 1, 1
- bja00720: 1, 1
- bja00030 bja00051 bja00680: 1, 2
- bja00030 bja00500 bja00520: 1, 1
- bja00680 bja00710 bja00720: 1, 1
- bja00020 bja00620 bja00710: 1, 1
- bja00230 bja00620 bja00710: 1, 1
- bja00040 bja00710: 1, 2
- bja00430: 1, 2
- bja00051  bja00710: 1, 1
- bja00290 bja00770: 1, 3

Biomass reaction Nodule_R_BiomassShoot: 5.73563 Nodule_5-OXOPROLINE [cytosol] + 2.69447 Nodule_ATP [cytosol] + 55.6881 Nodule_BETA-D-FRUCTOSE [cytosol] + 1103.04 Nodule_CELLULOSE [cytosol] + 3.19529 Nodule_CHLOROPHYLL-A [compartment p] + 1.76692 Nodule_CHLOROPHYLL-B [compartment p] + 261.917 Nodule_CONIFERYL-ALCOHOL [cytosol] + 24.7407 Nodule_COUMARYL-ALCOHOL [cytosol] + 115.558 Nodule_CPD-12513 [cytosol] + 22.0754 Nodule_CPD-13118 [cytosol] + 2.69447 Nodule_CTP [cytosol] + 106.706 Nodule_Charged-ALA-tRNAs [cytosol] + 27.2228 Nodule_Charged-ARG-tRNAs [cytosol] + 60.032 Nodule_Charged-ASN-tRNAs [cytosol] + 60.0424 Nodule_Charged-ASP-tRNAs [cytosol] + 24.2585 Nodule_Charged-CYS-tRNAs [cytosol] + 52.6421 Nodule_Charged-GLN-tRNAs [cytosol] + 52.6508 Nodule_Charged-GLT-tRNAs [cytosol] + 133.28 Nodule_Charged-GLY-tRNAs [cytosol] + 26.3117 Nodule_Charged-HIS-tRNAs [cytosol] + 4.26587 Nodule_Charged-ILE-tRNAs [cytosol] + 42.4295 Nodule_Charged-LEU-tRNAs [cytosol] + 58.7499 Nodule_Charged-LYS-tRNAs [cytosol] + 19.6975 Nodule_Charged-MET-tRNAs [cytosol] + 46.2742 Nodule_Charged-PHE-tRNAs [cytosol] + 32.0128 Nodule_Charged-PRO-tRNAs [cytosol] + 56.0929 Nodule_Charged-SER-tRNAs [cytosol] + 60.1855 Nodule_Charged-THR-tRNAs [cytosol] + 39.5088 Nodule_Charged-TRP-tRNAs [cytosol] + 46.876 Nodule_Charged-TYR-tRNAs [cytosol] + 36.1629 Nodule_Charged-VAL-tRNAs [cytosol] + 6.71733 Nodule_DATP [cytosol] + 4.11707 Nodule_DCTP [cytosol] + 4.11707 Nodule_DGTP [cytosol] + 56.8168 Nodule_GDP-L-GALACTOSE [cytosol] + 183.088 Nodule_GDP-MANNOSE [cytosol] + 44.967 Nodule_GLC [cytosol] + 2.69447 Nodule_GTP [cytosol] + 66.5721 Nodule_LINOLEIC_ACID [cytosol] + 45.6044 Nodule_LINOLENIC_ACID [cytosol] + 2.88841 Nodule_MNXM114 [cytosol] + 9.24734 Nodule_MNXM131 [cytosol] + 1059.91 Nodule_MNXM147 [cytosol] + 80.2328 Nodule_MNXM167 [cytosol] + 9.24497 Nodule_MNXM199 [cytosol] + 2.67899 Nodule_MNXM231 [cytosol] + 10.4071 Nodule_MNXM25 [cytosol] + 12.8692 Nodule_MNXM29 [cytosol] + 1420.46 Nodule_MNXM2 [cytosol] + 3.27096 Nodule_MNXM42 [cytosol] + 9.28434 Nodule_MNXM53 [cytosol] + 85.753 Nodule_MNXM89557 [cytosol] + 7.69693 Nodule_MNXM97 [cytosol] + 16.4207 Nodule_MNXM98 [cytosol] + 21.0336 Nodule_MYO-INOSITOL [cytosol] + 19.0645 Nodule_OLEATE-CPD [cytosol] + 22.7417 Nodule_PALMITATE [cytosol] + 33.9662 Nodule_SINAPYL-ALCOHOL [cytosol] + 755.545 Nodule_STARCH [compartment p] + 10.904 Nodule_STEARIC_ACID [cytosol] + 4.5836 Nodule_THR [cytosol] + 6.71733 Nodule_TTP [cytosol] + 213.634 Nodule_UDP-D-GALACTURONATE [cytosol] + 598.101 Nodule_UDP-D-XYLOSE [cytosol] + 16.6021 Nodule_UDP-L-RHAMNOSE [cytosol] + 2.69447 Nodule_UTP [cytosol] => 106.706 Nodule_ALA-tRNAs [cytosol] + 27.2228 Nodule_ARG-tRNAs [cytosol] + 60.032 Nodule_ASN-tRNAs [cytosol] + 60.0424 Nodule_ASP-tRNAs [cytosol] + Nodule_BiomassShoot [cytosol] + 24.2585 Nodule_CYS-tRNAs [cytosol] + 261.98 Nodule_GDP [cytosol] + 52.6421 Nodule_GLN-tRNAs [cytosol] + 52.6508 Nodule_GLT-tRNAs [cytosol] + 133.28 Nodule_GLY-tRNAs [cytosol] + 26.3117 Nodule_HIS-tRNAs [cytosol] + 4.26587 Nodule_ILE-tRNAs [cytosol] + 42.4295 Nodule_LEU-tRNAs [cytosol] + 58.7499 Nodule_LYS-tRNAs [cytosol] + 19.6975 Nodule_MET-tRNAs [cytosol] + 1577.43 Nodule_MNXM1 [cytosol] + 46.2742 Nodule_PHE-tRNAs [cytosol] + 32.4465 Nodule_PPI [cytosol] + 32.0128 Nodule_PRO-tRNAs [cytosol] + 56.0929 Nodule_SER-tRNAs [cytosol] + 60.1855 Nodule_THR-tRNAs [cytosol] + 39.5088 Nodule_TRP-tRNAs [cytosol] + 46.876 Nodule_TYR-tRNAs [cytosol] + 943.895 Nodule_UDP [cytosol] + 36.1629 Nodule_VAL-tRNAs [cytosol]

Biomass reaction Nodule_R_BiomassRoot: 4.6071 Nodule_5-OXOPROLINE + 1.8997 Nodule_ATP + 143.941 Nodule_BETA-D-FRUCTOSE + 1492.16 Nodule_CELLULOSE + 354.311 Nodule_CONIFERYL-ALCOHOL + 33.4682 Nodule_COUMARYL-ALCOHOL + 208.681 Nodule_CPD-12513 + 29.8628 Nodule_CPD-13118 + 1.8997 Nodule_CTP + 59.0524 Nodule_Charged-ALA-tRNAs + 11.3225 Nodule_Charged-ARG-tRNAs + 38.5358 Nodule_Charged-ASN-tRNAs + 38.5425 Nodule_Charged-ASP-tRNAs + 12.298 Nodule_Charged-CYS-tRNAs + 31.0603 Nodule_Charged-GLN-tRNAs + 31.0654 Nodule_Charged-GLT-tRNAs + 87.1016 Nodule_Charged-GLY-tRNAs + 11.6441 Nodule_Charged-HIS-tRNAs + 2.6695 Nodule_Charged-ILE-tRNAs + 26.9312 Nodule_Charged-LEU-tRNAs + 33.2223 Nodule_Charged-LYS-tRNAs + 9.9858 Nodule_Charged-MET-tRNAs + 26.2827 Nodule_Charged-PHE-tRNAs + 14.8459 Nodule_Charged-PRO-tRNAs + 38.2022 Nodule_Charged-SER-tRNAs + 27.8314 Nodule_Charged-THR-tRNAs + 21.8596 Nodule_Charged-TRP-tRNAs + 25.316 Nodule_Charged-TYR-tRNAs + 18.2784 Nodule_Charged-VAL-tRNAs + 10.2585 Nodule_DATP + 6.2875 Nodule_DCTP + 6.2875 Nodule_DGTP + 76.8596 Nodule_GDP-L-GALACTOSE + 247.674 Nodule_GDP-MANNOSE + 217.74 Nodule_GLC + 1.8997 Nodule_GTP + 34.3359 Nodule_LINOLEIC_ACID + 23.5214 Nodule_LINOLENIC_ACID + 3.818 Nodule_MNXM114 + 18.0875 Nodule_MNXM131 + 625.612 Nodule_MNXM147 + 186.339 Nodule_MNXM167 + 14.0853 Nodule_MNXM199 + 4.0564 Nodule_MNXM231 + 29.0157 Nodule_MNXM25 + 29.5985 Nodule_MNXM29 + 1203.73 Nodule_MNXM2 + 5.6998 Nodule_MNXM42 + 133.298 Nodule_MNXM89557 + 1.608 Nodule_MNXM97 + 47.3207 Nodule_MNXM98 + 31.7446 Nodule_MYO-INOSITOL + 9.8329 Nodule_OLEATE-CPD + 17.0153 Nodule_PALMITATE + 45.9482 Nodule_SINAPYL-ALCOHOL + 14.3211 Nodule_STEARIC_ACID + 8.0531 Nodule_THR + 10.2585 Nodule_TTP + 288.997 Nodule_UDP-D-GALACTURONATE + 809.088 Nodule_UDP-D-XYLOSE + 22.4587 Nodule_UDP-L-RHAMNOSE + 1.8997 Nodule_UTP => 59.0524 Nodule_ALA-tRNAs + 11.3225 Nodule_ARG-tRNAs + 38.5358 Nodule_ASN-tRNAs + 38.5425 Nodule_ASP-tRNAs + Nodule_BiomassRoot + 12.298 Nodule_CYS-tRNAs + 354.397 Nodule_GDP + 31.0603 Nodule_GLN-tRNAs + 31.0654 Nodule_GLT-tRNAs + 87.1016 Nodule_GLY-tRNAs + 11.6441 Nodule_HIS-tRNAs + 2.6695 Nodule_ILE-tRNAs + 26.9312 Nodule_LEU-tRNAs + 33.2223 Nodule_LYS-tRNAs + 9.9858 Nodule_MET-tRNAs + 1445.35 Nodule_MNXM1 + 26.2827 Nodule_PHE-tRNAs + 40.691 Nodule_PPI + 14.8459 Nodule_PRO-tRNAs + 38.2022 Nodule_SER-tRNAs + 27.8314 Nodule_THR-tRNAs + 21.8596 Nodule_TRP-tRNAs + 25.316 Nodule_TYR-tRNAs + 1329.22 Nodule_UDP + 18.2784 Nodule_VAL-tRNAs